Pathway: Vitamin B6 metabolism - Listeria monocytogenes SLCC2479 (serotype 3c)
KEGG pathway lmoy00750
Organism: Listeria monocytogenes SLCC2479 (serotype 3c) (Prokaryotes > Bacteria > Bacilli > Listeria)
Genes are placed on KEGG's reference pathway by orthology. The organism may not use every step.
Class: Metabolism > Metabolism of cofactors and vitamins

Reactions:
- 2-Oxo-3-hydroxy-4-phosphobutanoate <=> O-Phospho-4-hydroxy-L-threonine. O-Phospho-4-hydroxy-L-threonine + 2-Oxoglutarate <=> 2-Oxo-3-hydroxy-4-phosphobutanoate + L-Glutamate (R05085, EC 2.6.1.52). Catalysed by phosphoserine aminotransferase: serC (LMOSLCC2479_2904).
- D-Ribose 5-phosphate + D-Glyceraldehyde 3-phosphate + L-Glutamine => Pyridoxal phosphate. D-Ribose 5-phosphate + D-Glyceraldehyde 3-phosphate + L-Glutamine <=> Pyridoxal phosphate + L-Glutamate + 3 H2O + Orthophosphate (R10089, EC 4.3.3.6). Catalysed by pyridoxal 5'-phosphate synthase pdxS subunit: pdxS (LMOSLCC2479_2165); pyridoxal 5'-phosphate synthase pdxT subunit: LMOSLCC2479_2166.
- O-Phospho-4-hydroxy-L-threonine => 4-Hydroxy-L-threonine. O-Phospho-4-hydroxy-L-threonine + H2O <=> 4-Hydroxy-L-threonine + Orthophosphate (R05086, EC 4.2.3.1). Catalysed by threonine synthase: thrC (LMOSLCC2479_2609).
- Pyridoxal => Pyridoxal phosphate. ATP + Pyridoxal <=> ADP + Pyridoxal phosphate (R00174, EC 2.7.1.35). Catalysed by pyridoxine kinase: thiD-2 (LMOSLCC2479_0670).
- Pyridoxine => Pyridoxine phosphate. ATP + Pyridoxine <=> ADP + Pyridoxine phosphate (R01909, EC 2.7.1.35). Catalysed by pyridoxine kinase: thiD-2.
- Pyridoxamine => Pyridoxamine phosphate. ATP + Pyridoxamine <=> ADP + Pyridoxamine phosphate (R02493, EC 2.7.1.35). Catalysed by pyridoxine kinase: thiD-2.

Modules complete in this genome:
- Pyridoxal phosphate biosynthesis, R5P + glyceraldehyde-3P + glutamine => pyridoxal-P (M00916)
